2702.153 (emmamglass/bacterialvaginosis_interactions): Nicotinate and nicotinamide metabolism
Organism: Gardnerella vaginalis
12 reactions and 12 genes.
The model file names no subsystems; reactions are grouped by the subsystem or pathway that their identifiers have in BiGG, VMH, KEGG or MetaCyc, so a group may be only a fragment of its pathway.
Gene identifiers with a prefix, such as lxx:Lxx22580, appear to be sequence matches in KEGG and can belong to other species.

- NAD + NADPH <-> NADH + NADP in the cytosol. Nad(P)(+) Transhydrogenase (B-Specific) (EC 1.6.1.1, 1.6.1.2, 1.6.1.3), encoded by lxx:Lxx22580.
- Nicotinamide + H2O <-> NH3 + Niacin in the cytosol. Nicotinamidase (EC 3.5.1.19, 3.5.1.4), encoded by tep:TepRe1_1603.
- Nicotinate ribonucleotide + PPi <-> Niacin + PRPP in the cytosol. Nicotinate Phosphoribosyltransferase (EC 2.4.2.11), encoded by gva:HMPREF0424_0330 or aaxa:NCTC10138_01451 or gvg:HMPREF0421_21136.
- H2O + NAD -> AMP + 2 H+ + Nicotinamide ribonucleotide in the cytosol. NAD diphosphatase (EC 3.6.1.22, 3.6.1.9), encoded by poc:NCTC13071_01717.
- Nicotinamide ribonucleotide + H2O <-> NH3 + Nicotinate ribonucleotide in the cytosol. Nicotinamide-D-ribonucleotide amidohydrolase (EC 3.5.1.42), encoded by gvg:HMPREF0421_20869.
- H2O + Nicotinate ribonucleotide -> Nicotinate D-ribonucleoside + Phosphate in the cytosol. Nicotinate D-ribonucleotide phosphohydrolase (EC 3.1.3.5), encoded by bana:BARAN1_0251.
- ATP + Nicotinate ribonucleotide -> PPi + Deamido-NAD in the cytosol. Atp:Nicotinamide-Nucleotide Adenylyltransferase, Nucleus (EC 2.7.7.1, 2.7.7.18), encoded by mul:MUL_3692 or gva:HMPREF0424_1016.
- Deamido-NAD + H2O + ATP + L-Glutamine -> NAD + PPi + AMP + L-Glutamate + 2 H+ in the cytosol. Nad(+) Synthase (Glutamine-Hydrolysing) (EC 6.3.5.1), encoded by gva:HMPREF0424_0887.
- H2O + Deamido-NAD <-> AMP + 2 H+ + Nicotinate ribonucleotide in the cytosol. Deamino-NAD+ nucleotidohydrolase (EC 3.6.1.22, 3.6.1.9), encoded by poc:NCTC13071_01717.
- H2O + Nicotinamide ribonucleotide <-> N-Ribosylnicotinamide + Phosphate in the cytosol. Nicotinamide ribonucleotide phosphohydrolase (EC 3.1.3.5), encoded by bana:BARAN1_0251.
- ATP + Nicotinamide ribonucleotide <-> NAD + PPi in the cytosol. Atp:Nicotinamide-Nucleotide Adenylyltransferase, Nucleus (EC 2.7.7.1, 2.7.7.18), encoded by mul:MUL_3692 or gva:HMPREF0424_1016.
- ATP + NAD <-> NADP + ADP + H+ in the cytosol. Rxnbwi-19.X (EC 2.7.1.23), encoded by gvg:HMPREF0421_20594.